One subsystem of iRM588 (SophiaSantos/DesignOptimizationMicrobialCommunities), a genome-scale metabolic model of an organism or community that the file does not name: 3 reactions.
The model file names no subsystems; reactions are grouped by the subsystem or pathway that their identifiers have in BiGG, VMH, KEGG or MetaCyc, so a group may be only a fragment of its pathway.

1. Lipid A disaccaride synthase, EC 2.4.1.182
   u23ga + lipidX => h + lipidAds + udp  (cytosol)

2. 3-deoxy -D-manno-octulosonic -acid 8-phosphate synthase, EC 2.5.1.55
   ara5p + h2o + pep => pi + kdo8p  (cytosol)

3. UDP-3-O-acetylglucosamine deacetylase, EC 3.5.1.108
   u3aga + h2o => ac + u3hga  (cytosol)

Subsystem: Lipopolysaccharide Biosynthesis / Recycling